A KEGG organism pathway
Organism: Corynebacterium ammoniagenes (Prokaryotes > Bacteria > Actinomycetota > Corynebacterium)
The steps and any description are KEGG's general ones. This genome's genes are matched to them by orthology.

Reaction sequence 1
1. Acetyl-[acyl-carrier protein] + Malonyl-[acyl-carrier protein] => Acetoacetyl-[acp]. Acetyl-[acyl-carrier protein] + Malonyl-[acyl-carrier protein] <=> Acetoacetyl-[acp] + CO2 + Acyl-carrier protein (R04355, EC 2.3.1.-). Catalysed by fatty acid synthase, bacteria type: CAMM_01925, CAMM_10480.
2. Acetoacetyl-[acp] => (3R)-3-Hydroxybutanoyl-[acyl-carrier protein]. (3R)-3-Hydroxybutanoyl-[acyl-carrier protein] + NADP+ <=> Acetoacetyl-[acp] + NADPH + H+ (R04533, EC 1.1.1.100, 2.3.1.-). Catalysed by 3-oxoacyl-[acyl-carrier protein] reductase: CAMM_01500, CAMM_07755, CAMM_09315, CAMM_09320; fatty acid synthase, bacteria type: CAMM_01925, CAMM_10480.
3. (3R)-3-Hydroxybutanoyl-[acyl-carrier protein] => But-2-enoyl-[acyl-carrier protein]. (3R)-3-Hydroxybutanoyl-[acyl-carrier protein] <=> But-2-enoyl-[acyl-carrier protein] + H2O (R04428, EC 2.3.1.-). Catalysed by fatty acid synthase, bacteria type: CAMM_01925, CAMM_10480.
4. But-2-enoyl-[acyl-carrier protein] => Butyryl-[acp]. Butyryl-[acp] + NAD+ <=> But-2-enoyl-[acyl-carrier protein] + NADH + H+ (R04429, EC 2.3.1.-). Catalysed by fatty acid synthase, bacteria type: CAMM_01925, CAMM_10480.
5. Butyryl-[acp] + Malonyl-[acyl-carrier protein] => 3-Oxohexanoyl-[acp]. Butyryl-[acp] + Malonyl-[acyl-carrier protein] <=> 3-Oxohexanoyl-[acp] + CO2 + Acyl-carrier protein (R04952, EC 2.3.1.-). Catalysed by fatty acid synthase, bacteria type: CAMM_01925, CAMM_10480.
6. 3-Oxohexanoyl-[acp] => (3R)-3-Hydroxyhexanoyl-[acyl-carrier protein]. (3R)-3-Hydroxyhexanoyl-[acyl-carrier protein] + NADP+ <=> 3-Oxohexanoyl-[acp] + NADPH + H+ (R04953, EC 1.1.1.100, 2.3.1.-). Catalysed by 3-oxoacyl-[acyl-carrier protein] reductase: CAMM_01500, CAMM_07755, CAMM_09315, CAMM_09320; fatty acid synthase, bacteria type: CAMM_01925, CAMM_10480.
7. (3R)-3-Hydroxyhexanoyl-[acyl-carrier protein] => trans-Hex-2-enoyl-[acp]. (3R)-3-Hydroxyhexanoyl-[acyl-carrier protein] <=> trans-Hex-2-enoyl-[acp] + H2O (R04954, EC 2.3.1.-). Catalysed by fatty acid synthase, bacteria type: CAMM_01925, CAMM_10480.
8. trans-Hex-2-enoyl-[acp] => Hexanoyl-[acp]. Hexanoyl-[acp] + NAD+ <=> trans-Hex-2-enoyl-[acp] + NADH + H+ (R04955, EC 2.3.1.-). Catalysed by fatty acid synthase, bacteria type: CAMM_01925, CAMM_10480.
9. Hexanoyl-[acp] + Malonyl-[acyl-carrier protein] => 3-Oxooctanoyl-[acp]. Hexanoyl-[acp] + Malonyl-[acyl-carrier protein] <=> 3-Oxooctanoyl-[acp] + CO2 + Acyl-carrier protein (R04957, EC 2.3.1.-). Catalysed by fatty acid synthase, bacteria type: CAMM_01925, CAMM_10480.
10. 3-Oxooctanoyl-[acp] => (3R)-3-Hydroxyoctanoyl-[acyl-carrier protein]. (3R)-3-Hydroxyoctanoyl-[acyl-carrier protein] + NADP+ <=> 3-Oxooctanoyl-[acp] + NADPH + H+ (R04536, EC 1.1.1.100, 2.3.1.-). Catalysed by 3-oxoacyl-[acyl-carrier protein] reductase: CAMM_01500, CAMM_07755, CAMM_09315, CAMM_09320; fatty acid synthase, bacteria type: CAMM_01925, CAMM_10480.
11. (3R)-3-Hydroxyoctanoyl-[acyl-carrier protein] => trans-Oct-2-enoyl-[acp]. (3R)-3-Hydroxyoctanoyl-[acyl-carrier protein] <=> trans-Oct-2-enoyl-[acp] + H2O (R04537, EC 2.3.1.-). Catalysed by fatty acid synthase, bacteria type: CAMM_01925, CAMM_10480.
12. trans-Oct-2-enoyl-[acp] => Octanoyl-[acp]. Octanoyl-[acp] + NAD+ <=> trans-Oct-2-enoyl-[acp] + NADH + H+ (R04958, EC 2.3.1.-). Catalysed by fatty acid synthase, bacteria type: CAMM_01925, CAMM_10480.
13. Octanoyl-[acp] + Malonyl-[acyl-carrier protein] => 3-Oxodecanoyl-[acp]. Octanoyl-[acp] + Malonyl-[acyl-carrier protein] <=> 3-Oxodecanoyl-[acp] + CO2 + Acyl-carrier protein (R04960, EC 2.3.1.-). Catalysed by fatty acid synthase, bacteria type: CAMM_01925, CAMM_10480.
14. 3-Oxodecanoyl-[acp] => (3R)-3-Hydroxydecanoyl-[acyl-carrier protein]. (3R)-3-Hydroxydecanoyl-[acyl-carrier protein] + NADP+ <=> 3-Oxodecanoyl-[acp] + NADPH (R04534, EC 1.1.1.100, 2.3.1.-). Catalysed by 3-oxoacyl-[acyl-carrier protein] reductase: CAMM_01500, CAMM_07755, CAMM_09315, CAMM_09320; fatty acid synthase, bacteria type: CAMM_01925, CAMM_10480.
15. (3R)-3-Hydroxydecanoyl-[acyl-carrier protein] => trans-Dec-2-enoyl-[acp]. (3R)-3-Hydroxydecanoyl-[acyl-carrier protein] <=> trans-Dec-2-enoyl-[acp] + H2O (R04535, EC 2.3.1.-). Catalysed by fatty acid synthase, bacteria type: CAMM_01925, CAMM_10480.
16. trans-Dec-2-enoyl-[acp] => Decanoyl-[acp]. Decanoyl-[acp] + NAD+ <=> trans-Dec-2-enoyl-[acp] + NADH + H+ (R04961, EC 2.3.1.-). Catalysed by fatty acid synthase, bacteria type: CAMM_01925, CAMM_10480.
17. Decanoyl-[acp] + Malonyl-[acyl-carrier protein] => 3-Oxododecanoyl-[acp]. Decanoyl-[acp] + Malonyl-[acyl-carrier protein] <=> 3-Oxododecanoyl-[acp] + CO2 + Acyl-carrier protein (R04963, EC 2.3.1.-). Catalysed by fatty acid synthase, bacteria type: CAMM_01925, CAMM_10480.
18. 3-Oxododecanoyl-[acp] => (3R)-3-Hydroxydodecanoyl-[acyl-carrier protein]. (3R)-3-Hydroxydodecanoyl-[acyl-carrier protein] + NADP+ <=> 3-Oxododecanoyl-[acp] + NADPH + H+ (R04964, EC 1.1.1.100, 2.3.1.-). Catalysed by 3-oxoacyl-[acyl-carrier protein] reductase: CAMM_01500, CAMM_07755, CAMM_09315, CAMM_09320; fatty acid synthase, bacteria type: CAMM_01925, CAMM_10480.
19. (3R)-3-Hydroxydodecanoyl-[acyl-carrier protein] => trans-Dodec-2-enoyl-[acp]. (3R)-3-Hydroxydodecanoyl-[acyl-carrier protein] <=> trans-Dodec-2-enoyl-[acp] + H2O (R04965, EC 2.3.1.-). Catalysed by fatty acid synthase, bacteria type: CAMM_01925, CAMM_10480.
20. trans-Dodec-2-enoyl-[acp] => Dodecanoyl-[acyl-carrier protein]. Dodecanoyl-[acyl-carrier protein] + NAD+ <=> trans-Dodec-2-enoyl-[acp] + NADH + H+ (R04724, EC 2.3.1.-). Catalysed by fatty acid synthase, bacteria type: CAMM_01925, CAMM_10480.
21. Dodecanoyl-[acyl-carrier protein] + Malonyl-[acyl-carrier protein] => 3-Oxotetradecanoyl-[acp]. Dodecanoyl-[acyl-carrier protein] + Malonyl-[acyl-carrier protein] <=> 3-Oxotetradecanoyl-[acp] + CO2 + Acyl-carrier protein (R04726, EC 2.3.1.-). Catalysed by fatty acid synthase, bacteria type: CAMM_01925, CAMM_10480.
22. 3-Oxotetradecanoyl-[acp] => (3R)-3-Hydroxytetradecanoyl-[acyl-carrier protein]. (3R)-3-Hydroxytetradecanoyl-[acyl-carrier protein] + NADP+ <=> 3-Oxotetradecanoyl-[acp] + NADPH + H+ (R04566, EC 1.1.1.100, 2.3.1.-). Catalysed by 3-oxoacyl-[acyl-carrier protein] reductase: CAMM_01500, CAMM_07755, CAMM_09315, CAMM_09320; fatty acid synthase, bacteria type: CAMM_01925, CAMM_10480.
23. (3R)-3-Hydroxytetradecanoyl-[acyl-carrier protein] => trans-Tetradec-2-enoyl-[acp]. (3R)-3-Hydroxytetradecanoyl-[acyl-carrier protein] <=> trans-Tetradec-2-enoyl-[acp] + H2O (R04568, EC 2.3.1.-). Catalysed by fatty acid synthase, bacteria type: CAMM_01925, CAMM_10480.
24. trans-Tetradec-2-enoyl-[acp] => Tetradecanoyl-[acp]. Tetradecanoyl-[acp] + NAD+ <=> trans-Tetradec-2-enoyl-[acp] + NADH + H+ (R04966, EC 2.3.1.-). Catalysed by fatty acid synthase, bacteria type: CAMM_01925, CAMM_10480.
25. Tetradecanoyl-[acp] + Malonyl-[acyl-carrier protein] => 3-Oxohexadecanoyl-[acp]. Tetradecanoyl-[acp] + Malonyl-[acyl-carrier protein] <=> 3-Oxohexadecanoyl-[acp] + CO2 + Acyl-carrier protein (R04968, EC 2.3.1.-). Catalysed by fatty acid synthase, bacteria type: CAMM_01925, CAMM_10480.
26. 3-Oxohexadecanoyl-[acp] => (3R)-3-Hydroxypalmitoyl-[acyl-carrier protein]. (3R)-3-Hydroxypalmitoyl-[acyl-carrier protein] + NADP+ <=> 3-Oxohexadecanoyl-[acp] + NADPH + H+ (R04543, EC 1.1.1.100, 2.3.1.-). Catalysed by 3-oxoacyl-[acyl-carrier protein] reductase: CAMM_01500, CAMM_07755, CAMM_09315, CAMM_09320; fatty acid synthase, bacteria type: CAMM_01925, CAMM_10480.
27. (3R)-3-Hydroxypalmitoyl-[acyl-carrier protein] => trans-Hexadec-2-enoyl-[acp]. (3R)-3-Hydroxypalmitoyl-[acyl-carrier protein] <=> trans-Hexadec-2-enoyl-[acp] + H2O (R04544, EC 2.3.1.-). Catalysed by fatty acid synthase, bacteria type: CAMM_01925, CAMM_10480.
28. trans-Hexadec-2-enoyl-[acp] => Hexadecanoyl-[acp]. Hexadecanoyl-[acp] + NAD+ <=> trans-Hexadec-2-enoyl-[acp] + NADH + H+ (R04969, EC 2.3.1.-). Catalysed by fatty acid synthase, bacteria type: CAMM_01925, CAMM_10480.

Reaction sequence 2
1. Acetyl-CoA => Malonyl-CoA. ATP + Acetyl-CoA + HCO3- <=> ADP + Orthophosphate + Malonyl-CoA (R00742, EC 6.4.1.2). Catalysed by acetyl-CoA/propionyl-CoA/long-chain acyl-CoA carboxylase, biotin carboxylase, biotin carboxyl carrier protein: CAMM_03205, CAMM_11950.
2. Malonyl-CoA => Malonyl-[acyl-carrier protein]. Malonyl-CoA + Acyl-carrier protein <=> CoA + Malonyl-[acyl-carrier protein] (R01626, EC 2.3.1.-). Catalysed by fatty acid synthase, bacteria type: CAMM_01925, CAMM_10480.
3. From the substrate of step 1: Acetyl-CoA => Acetyl-[acyl-carrier protein]. Acetyl-CoA + Acyl-carrier protein <=> CoA + Acetyl-[acyl-carrier protein] (R01624, EC 2.3.1.-). Catalysed by fatty acid synthase, bacteria type: CAMM_01925, CAMM_10480.
4. Acetyl-[acyl-carrier protein] + Malonyl-[acyl-carrier protein] => Acetoacetyl-[acp]. Reaction R04355 (CAMM_01925, CAMM_10480), as in step 1 of reaction sequence 1.

Further reactions
- trans-Hexadec-2-enoyl-CoA <=> (S)-3-Hydroxyhexadecanoyl-CoA. (S)-3-Hydroxyhexadecanoyl-CoA <=> trans-Hexadec-2-enoyl-CoA + H2O (R04738, EC 4.2.1.17). Catalysed by enoyl-CoA hydratase: CAMM_03825.
- trans-Tetradec-2-enoyl-CoA <=> (S)-3-Hydroxytetradecanoyl-CoA. (S)-3-Hydroxytetradecanoyl-CoA <=> trans-Tetradec-2-enoyl-CoA + H2O (R04740, EC 4.2.1.17). Catalysed by enoyl-CoA hydratase: CAMM_03825.
- 2-trans-Dodecenoyl-CoA <=> (S)-3-Hydroxydodecanoyl-CoA. (S)-3-Hydroxydodecanoyl-CoA <=> 2-trans-Dodecenoyl-CoA + H2O (R04170, EC 4.2.1.17). Catalysed by enoyl-CoA hydratase: CAMM_03825.
- trans-Dec-2-enoyl-CoA <=> (S)-Hydroxydecanoyl-CoA. (S)-Hydroxydecanoyl-CoA <=> trans-Dec-2-enoyl-CoA + H2O (R04744, EC 4.2.1.17). Catalysed by enoyl-CoA hydratase: CAMM_03825.
- trans-Oct-2-enoyl-CoA <=> (S)-3-Hydroxyoctanoyl-CoA. (S)-3-Hydroxyoctanoyl-CoA <=> trans-Oct-2-enoyl-CoA + H2O (R04746, EC 4.2.1.17). Catalysed by enoyl-CoA hydratase: CAMM_03825.
- trans-Hex-2-enoyl-CoA <=> (S)-Hydroxyhexanoyl-CoA. (S)-Hydroxyhexanoyl-CoA <=> trans-Hex-2-enoyl-CoA + H2O (R04749, EC 4.2.1.17). Catalysed by enoyl-CoA hydratase: CAMM_03825.
- 3-Oxohexanoyl-CoA <=> Butanoyl-CoA + Acetyl-CoA. Acetyl-CoA + Butanoyl-CoA <=> CoA + 3-Oxohexanoyl-CoA (R01177, EC 2.3.1.9). Catalysed by acetyl-CoA C-acetyltransferase: CAMM_03815, CAMM_12470.
- Crotonoyl-CoA <=> (S)-3-Hydroxybutanoyl-CoA. (S)-3-Hydroxybutanoyl-CoA <=> Crotonoyl-CoA + H2O (R03026, EC 4.2.1.17). Catalysed by enoyl-CoA hydratase: CAMM_03825.
- Acetoacetyl-CoA <=> Acetyl-CoA. 2 Acetyl-CoA <=> CoA + Acetoacetyl-CoA (R00238, EC 2.3.1.9). Catalysed by acetyl-CoA C-acetyltransferase: CAMM_03815, CAMM_12470.
- Hexadecanoic acid => Palmitoyl-CoA. ATP + Hexadecanoic acid + CoA <=> AMP + Palmitoyl-CoA + Diphosphate (R01280, EC 6.2.1.3). Catalysed by long-chain-fatty-acid---CoA ligase: CAMM_01935, CAMM_01940, CAMM_01945, CAMM_04140.
- Hexadecanoyl-[acp] => 3-Oxostearoyl-[acp]. Hexadecanoyl-[acp] + Malonyl-[acyl-carrier protein] <=> 3-Oxostearoyl-[acp] + Acyl-carrier protein + CO2 (R07762, EC 2.3.1.-). Catalysed by fatty acid synthase, bacteria type: CAMM_01925, CAMM_10480.
- 3-Oxostearoyl-[acp] => (3R)-3-Hydroxyoctadecanoyl-[acyl-carrier protein]. 3-Oxostearoyl-[acp] + NADPH + H+ <=> (3R)-3-Hydroxyoctadecanoyl-[acyl-carrier protein] + NADP+ (R07763, EC 1.1.1.100, 2.3.1.-). Catalysed by 3-oxoacyl-[acyl-carrier protein] reductase: CAMM_01500, CAMM_07755, CAMM_09315, CAMM_09320; fatty acid synthase, bacteria type: CAMM_01925, CAMM_10480.
- (3R)-3-Hydroxyoctadecanoyl-[acyl-carrier protein] => (2E)-Octadecenoyl-[acp]. (3R)-3-Hydroxyoctadecanoyl-[acyl-carrier protein] <=> (2E)-Octadecenoyl-[acp] + H2O (R07764, EC 2.3.1.-). Catalysed by fatty acid synthase, bacteria type: CAMM_01925, CAMM_10480.
- (2E)-Octadecenoyl-[acp] => Octadecanoyl-[acyl-carrier protein]. (2E)-Octadecenoyl-[acp] + NADH + H+ <=> Octadecanoyl-[acyl-carrier protein] + NAD+ (R07765, EC 2.3.1.-). Catalysed by fatty acid synthase, bacteria type: CAMM_01925, CAMM_10480.
- Hexadecanoyl-[acp] => Palmitoyl-CoA. Hexadecanoyl-[acp] + CoA <=> Palmitoyl-CoA + Acyl-carrier protein (R10700, EC 2.3.1.-). Catalysed by fatty acid synthase, bacteria type: CAMM_01925, CAMM_10480.

The pathway described above: Fatty acid metabolism - Corynebacterium ammoniagenes
KEGG pathway camg01212
Class: Pathway map

Modules complete in this genome
- beta-Oxidation, acyl-CoA synthesis (M00086)
- Fatty acid biosynthesis, elongation (M00083)
